# Biosynthesis of amino acids - Intestinibaculum porci
KEGG pathway ebm01230
Organism: Intestinibaculum porci (Prokaryotes > Bacteria > other Bacillota > Intestinibaculum)
Genes are placed on KEGG's reference pathway by orthology. The organism may not use every step.
Only part of this genome's gene assignments is listed here.
Class: Pathway map

This map presents a modular architecture of the biosynthesis pathways of twenty amino acids, which may be viewed as consisting of the core part and its extensions. The core part is the KEGG module for conversion of three-carbon compounds from glyceraldehyde-3P to pyruvate, together with the pathways around serine and glycine. This KEGG module is the most conserved one in the KEGG MODULE database and is found in almost all the completely sequenced genomes. The extensions are the pathways containing the reaction modules RM001, RM033, RM032, and RM002 for biosynthesis of branched-chain amino acids (left) and basic amino acids (bottom), and the pathways for biosynthesis of histidine and aromatic amino acids (top right). It is interesting to note that the so-called essential amino acids that cannot be synthesized in human and other organisms generally appear in these extensions. Furthermore, the bottom extension of basic amino acids appears to be most divergent containing multiple pathways for lysine biosynthesis and multiple gene sets for arginine biosynthesis.

Valine/isoleucine biosynthesis, pyruvate => valine / 2-oxobutanoate => isoleucine (module M00019, complete in this genome):
(1) Pyruvate => (S)-2-Acetolactate. (S)-2-Acetolactate + CO2 <=> 2 Pyruvate (R00226, EC 2.2.1.6). Catalysed by acetolactate synthase I/II/III large subunit: ilvB (SG0102_05680); acetolactate synthase I/III small subunit: ilvH (SG0102_05620).
(2) (S)-2-Acetolactate <=> 3-Hydroxy-3-methyl-2-oxobutanoic acid (R05071, EC 1.1.1.86). Catalysed by ketol-acid reductoisomerase: ilvC (SG0102_05630).
(3) 3-Hydroxy-3-methyl-2-oxobutanoic acid => (R)-2,3-Dihydroxy-3-methylbutanoate. (R)-2,3-Dihydroxy-3-methylbutanoate + NADP+ <=> 3-Hydroxy-3-methyl-2-oxobutanoic acid + NADPH + H+ (R04440, EC 1.1.1.86). Catalysed by ketol-acid reductoisomerase: ilvC.
Alternative to steps 2-3: (S)-2-Acetolactate => (R)-2,3-Dihydroxy-3-methylbutanoate. (R)-2,3-Dihydroxy-3-methylbutanoate + NADP+ <=> (S)-2-Acetolactate + NADPH + H+ (R04439, EC 1.1.1.86). Catalysed by ketol-acid reductoisomerase: ilvC.
(4) (R)-2,3-Dihydroxy-3-methylbutanoate => 3-Methyl-2-oxobutanoic acid. (R)-2,3-Dihydroxy-3-methylbutanoate <=> 3-Methyl-2-oxobutanoic acid + H2O (R04441, EC 4.2.1.9). Catalysed by dihydroxy-acid dehydratase: ilvD (SG0102_05670).
(5) 3-Methyl-2-oxobutanoic acid <=> L-Valine. L-Valine + 2-Oxoglutarate <=> 3-Methyl-2-oxobutanoic acid + L-Glutamate (R01214, EC 2.6.1.42). Catalysed by branched-chain amino acid aminotransferase: ilvK (SG0102_11040).
(6) New starting compound: 2-Oxobutanoate => (S)-2-Aceto-2-hydroxybutanoate. Pyruvate + 2-Oxobutanoate <=> (S)-2-Aceto-2-hydroxybutanoate + CO2 (R08648, EC 2.2.1.6). Catalysed by acetolactate synthase I/II/III large subunit: ilvB; acetolactate synthase I/III small subunit: ilvH.
(7) (S)-2-Aceto-2-hydroxybutanoate <=> (R)-3-Hydroxy-3-methyl-2-oxopentanoate (R05069, EC 1.1.1.86). Catalysed by ketol-acid reductoisomerase: ilvC.
(8) (R)-3-Hydroxy-3-methyl-2-oxopentanoate => (R)-2,3-Dihydroxy-3-methylpentanoate. (R)-2,3-Dihydroxy-3-methylpentanoate + NADP+ <=> (R)-3-Hydroxy-3-methyl-2-oxopentanoate + NADPH + H+ (R05068, EC 1.1.1.86). Catalysed by ketol-acid reductoisomerase: ilvC.
(9) (R)-2,3-Dihydroxy-3-methylpentanoate => (S)-3-Methyl-2-oxopentanoic acid. (R)-2,3-Dihydroxy-3-methylpentanoate <=> (S)-3-Methyl-2-oxopentanoic acid + H2O (R05070, EC 4.2.1.9). Catalysed by dihydroxy-acid dehydratase: ilvD.
(10) (S)-3-Methyl-2-oxopentanoic acid <=> L-Isoleucine. L-Isoleucine + 2-Oxoglutarate <=> (S)-3-Methyl-2-oxopentanoic acid + L-Glutamate (R02199, EC 2.6.1.42). Catalysed by branched-chain amino acid aminotransferase: ilvK.

Lysine biosynthesis, DAP aminotransferase pathway, aspartate => lysine (module M00527, complete in this genome):
(1) L-Aspartate => 4-Phospho-L-aspartate. ATP + L-Aspartate <=> ADP + 4-Phospho-L-aspartate (R00480, EC 2.7.2.4). Catalysed by aspartate kinase: SG0102_20070.
(2) 4-Phospho-L-aspartate => L-Aspartate 4-semialdehyde. L-Aspartate 4-semialdehyde + Orthophosphate + NADP+ <=> 4-Phospho-L-aspartate + NADPH + H+ (R02291, EC 1.2.1.11). Catalysed by aspartate-semialdehyde dehydrogenase: asd (SG0102_05000).
(3) L-Aspartate 4-semialdehyde => (2S,4S)-4-Hydroxy-2,3,4,5-tetrahydrodipicolinate. L-Aspartate 4-semialdehyde + Pyruvate <=> (2S,4S)-4-Hydroxy-2,3,4,5-tetrahydrodipicolinate + H2O (R10147, EC 4.3.3.7). Catalysed by 4-hydroxy-tetrahydrodipicolinate synthase: dapA (SG0102_29890).
(4) (2S,4S)-4-Hydroxy-2,3,4,5-tetrahydrodipicolinate => 2,3,4,5-Tetrahydrodipicolinate. 2,3,4,5-Tetrahydrodipicolinate + NAD+ + H2O <=> (2S,4S)-4-Hydroxy-2,3,4,5-tetrahydrodipicolinate + NADH + H+ (R04198, EC 1.17.1.8). Catalysed by 4-hydroxy-tetrahydrodipicolinate reductase: dapB1 (SG0102_29880). Alternatively: 2,3,4,5-Tetrahydrodipicolinate + NADP+ + H2O <=> (2S,4S)-4-Hydroxy-2,3,4,5-tetrahydrodipicolinate + NADPH + H+ (R04199, EC 1.17.1.8). Catalysed by 4-hydroxy-tetrahydrodipicolinate reductase: dapB1.
(5) 2,3,4,5-Tetrahydrodipicolinate => LL-2,6-Diaminoheptanedioate. LL-2,6-Diaminoheptanedioate + 2-Oxoglutarate <=> 2,3,4,5-Tetrahydrodipicolinate + L-Glutamate + H2O (R07613, EC 2.6.1.83). Catalysed by LL-diaminopimelate aminotransferase: SG0102_19790.
(6) LL-2,6-Diaminoheptanedioate <=> meso-2,6-Diaminoheptanedioate (R02735, EC 5.1.1.7). Catalysed by diaminopimelate epimerase: dapF (SG0102_25510).
(7) meso-2,6-Diaminoheptanedioate => L-Lysine. meso-2,6-Diaminoheptanedioate <=> L-Lysine + CO2 (R00451, EC 4.1.1.20). Catalysed by diaminopimelate decarboxylase: lysA_2 (SG0102_29870).

Histidine biosynthesis, PRPP => histidine (module M00026, complete in this genome):
(1) 5-Phospho-alpha-D-ribose 1-diphosphate => 1-(5-Phospho-D-ribosyl)-ATP. 1-(5-Phospho-D-ribosyl)-ATP + Diphosphate <=> ATP + 5-Phospho-alpha-D-ribose 1-diphosphate (R01071, EC 2.4.2.17). Catalysed by ATP phosphoribosyltransferase: hisG (SG0102_06000); ATP phosphoribosyltransferase regulatory subunit: hisZ (SG0102_05990).
(2) 1-(5-Phospho-D-ribosyl)-ATP => Phosphoribosyl-AMP. 1-(5-Phospho-D-ribosyl)-ATP + H2O <=> Phosphoribosyl-AMP + Diphosphate (R04035, EC 3.6.1.31). Catalysed by phosphoribosyl-AMP cyclohydrolase / phosphoribosyl-ATP pyrophosphohydrolase: hisI (SG0102_06060).
(3) Phosphoribosyl-AMP => 5-(5-Phospho-D-ribosylaminoformimino)-1-(5-phosphoribosyl)-imidazole-4-carboxamide. Phosphoribosyl-AMP + H2O <=> 5-(5-Phospho-D-ribosylaminoformimino)-1-(5-phosphoribosyl)-imidazole-4-carboxamide (R04037, EC 3.5.4.19). Catalysed by phosphoribosyl-AMP cyclohydrolase / phosphoribosyl-ATP pyrophosphohydrolase: hisI.
(4) 5-(5-Phospho-D-ribosylaminoformimino)-1-(5-phosphoribosyl)-imidazole-4-carboxamide <=> N-(5'-Phospho-D-1'-ribulosylformimino)-5-amino-1-(5''-phospho-D-ribosyl)-4-imidazolecarboxamide (R04640, EC 5.3.1.16). Catalysed by phosphoribosylformimino-5-aminoimidazole carboxamide ribotide isomerase: hisA (SG0102_06040).
(5) N-(5'-Phospho-D-1'-ribulosylformimino)-5-amino-1-(5''-phospho-D-ribosyl)-4-imidazolecarboxamide => D-erythro-1-(Imidazol-4-yl)glycerol 3-phosphate. N-(5'-Phospho-D-1'-ribulosylformimino)-5-amino-1-(5''-phospho-D-ribosyl)-4-imidazolecarboxamide + L-Glutamine <=> D-erythro-1-(Imidazol-4-yl)glycerol 3-phosphate + 1-(5'-Phosphoribosyl)-5-amino-4-imidazolecarboxamide + L-Glutamate (R04558, EC 4.3.2.10). Catalysed by imidazole glycerol-phosphate synthase subunit HisF: hisF (SG0102_06050); imidazole glycerol-phosphate synthase subunit HisH: hisH (SG0102_06030).
(6) D-erythro-1-(Imidazol-4-yl)glycerol 3-phosphate => 3-(Imidazol-4-yl)-2-oxopropyl phosphate. D-erythro-1-(Imidazol-4-yl)glycerol 3-phosphate <=> 3-(Imidazol-4-yl)-2-oxopropyl phosphate + H2O (R03457, EC 4.2.1.19). Catalysed by imidazoleglycerol-phosphate dehydratase: hisB (SG0102_06020).
(7) 3-(Imidazol-4-yl)-2-oxopropyl phosphate => L-Histidinol phosphate. L-Histidinol phosphate + 2-Oxoglutarate <=> 3-(Imidazol-4-yl)-2-oxopropyl phosphate + L-Glutamate (R03243, EC 2.6.1.9). Catalysed by histidinol-phosphate aminotransferase: hisC_1 (SG0102_05510), hisC_2 (SG0102_28030).
(8) L-Histidinol phosphate => L-Histidinol. L-Histidinol phosphate + H2O <=> L-Histidinol + Orthophosphate (R03013, EC 3.1.3.15). Catalysed by histidinol-phosphatase (PHP family): hisK (SG0102_06080), SG0102_26390.
(9) L-Histidinol => L-Histidinal. L-Histidinol + NAD+ <=> L-Histidinal + NADH + H+ (R03012, EC 1.1.1.23). Catalysed by histidinol dehydrogenase: hisD (SG0102_06010).
(10) L-Histidinal => L-Histidine. L-Histidinal + H2O + NAD+ <=> L-Histidine + NADH + H+ (R01163, EC 1.1.1.23). Catalysed by histidinol dehydrogenase: hisD.

Tryptophan biosynthesis, chorismate => tryptophan (module M00023, complete in this genome):
(1) Chorismate => Anthranilate. Chorismate + Ammonia <=> Anthranilate + Pyruvate + H2O (R00985, EC 4.1.3.27). Catalysed by anthranilate synthase component I: SG0102_21110; anthranilate synthase component II: pabA (SG0102_21100). Alternatively: Chorismate + L-Glutamine <=> Anthranilate + Pyruvate + L-Glutamate (R00986, EC 4.1.3.27). Catalysed by anthranilate synthase component I: SG0102_21110; anthranilate synthase component II: pabA.
(2) Anthranilate => N-(5-Phospho-D-ribosyl)anthranilate. N-(5-Phospho-D-ribosyl)anthranilate + Diphosphate <=> Anthranilate + 5-Phospho-alpha-D-ribose 1-diphosphate (R01073, EC 2.4.2.18). Catalysed by anthranilate phosphoribosyltransferase: trpD (SG0102_21090).
(3) N-(5-Phospho-D-ribosyl)anthranilate <=> 1-(2-Carboxyphenylamino)-1-deoxy-D-ribulose 5-phosphate (R03509, EC 5.3.1.24). Catalysed by phosphoribosylanthranilate isomerase: trpF (SG0102_21070).
(4) 1-(2-Carboxyphenylamino)-1-deoxy-D-ribulose 5-phosphate => Indoleglycerol phosphate. 1-(2-Carboxyphenylamino)-1-deoxy-D-ribulose 5-phosphate <=> Indoleglycerol phosphate + CO2 + H2O (R03508, EC 4.1.1.48). Catalysed by indole-3-glycerol phosphate synthase: trpC (SG0102_21080).
(5) Indoleglycerol phosphate => L-Tryptophan. L-Serine + Indoleglycerol phosphate <=> L-Tryptophan + D-Glyceraldehyde 3-phosphate + H2O (R02722, EC 4.2.1.20). Catalysed by tryptophan synthase alpha chain: trpA (SG0102_21050); tryptophan synthase beta chain: trpB (SG0102_21060).

Glycolysis, core module involving three-carbon compounds (module M00002, complete in this genome):
(1) Glycerone phosphate <=> D-Glyceraldehyde 3-phosphate. D-Glyceraldehyde 3-phosphate <=> Glycerone phosphate (R01015, EC 5.3.1.1). Catalysed by triosephosphate isomerase (TIM): tpi (SG0102_06590).
(2) D-Glyceraldehyde 3-phosphate <=> 3-Phospho-D-glyceroyl phosphate. D-Glyceraldehyde 3-phosphate + Orthophosphate + NAD+ <=> 3-Phospho-D-glyceroyl phosphate + NADH + H+ (R01061, EC 1.2.1.12). Catalysed by glyceraldehyde 3-phosphate dehydrogenase (phosphorylating): gapA (SG0102_03930).
(3) 3-Phospho-D-glyceroyl phosphate <=> 3-Phospho-D-glycerate. ATP + 3-Phospho-D-glycerate <=> ADP + 3-Phospho-D-glyceroyl phosphate (R01512, EC 2.7.2.3). Catalysed by phosphoglycerate kinase: pgk (SG0102_06580).
(4) 3-Phospho-D-glycerate <=> 2-Phospho-D-glycerate. 2-Phospho-D-glycerate <=> 3-Phospho-D-glycerate (R01518, EC 5.4.2.12). Catalysed by 2,3-bisphosphoglycerate-independent phosphoglycerate mutase: gpmI (SG0102_05480).
(5) 2-Phospho-D-glycerate <=> Phosphoenolpyruvate. 2-Phospho-D-glycerate <=> Phosphoenolpyruvate + H2O (R00658, EC 4.2.1.11). Catalysed by enolase 1/2/3: eno (SG0102_26450).
(6) Phosphoenolpyruvate => Pyruvate. ATP + Pyruvate <=> ADP + Phosphoenolpyruvate (R00200, EC 2.7.1.40). Catalysed by pyruvate kinase: pyk (SG0102_12020).

Threonine biosynthesis, aspartate => homoserine => threonine (module M00018, complete in this genome):
(1) L-Aspartate => 4-Phospho-L-aspartate. Reaction R00480 (SG0102_20070), as in step 1 of module M00527.
(2) 4-Phospho-L-aspartate => L-Aspartate 4-semialdehyde. Reaction R02291 (asd), as in step 2 of module M00527.
(3) L-Aspartate 4-semialdehyde => L-Homoserine. L-Homoserine + NAD+ <=> L-Aspartate 4-semialdehyde + NADH + H+ (R01773, EC 1.1.1.3). Catalysed by homoserine dehydrogenase: SG0102_05030. Alternatively: L-Homoserine + NADP+ <=> L-Aspartate 4-semialdehyde + NADPH + H+ (R01775, EC 1.1.1.3). Catalysed by homoserine dehydrogenase: SG0102_05030.
(4) L-Homoserine => O-Phospho-L-homoserine. ATP + L-Homoserine <=> ADP + O-Phospho-L-homoserine (R01771, EC 2.7.1.39). Catalysed by homoserine kinase: thrB (SG0102_26410).
(5) O-Phospho-L-homoserine => L-Threonine. O-Phospho-L-homoserine + H2O <=> L-Threonine + Orthophosphate (R01466, EC 4.2.3.1). Catalysed by threonine synthase: thrC (SG0102_26420).

Ornithine biosynthesis, glutamate => ornithine (module M00028, complete in this genome):
(1) L-Glutamate => N-Acetyl-L-glutamate. Acetyl-CoA + L-Glutamate <=> CoA + N-Acetyl-L-glutamate (R00259, EC 2.3.1.1). Catalysed by glutamate N-acetyltransferase / amino-acid N-acetyltransferase: argJ (SG0102_01350); N-acetylglutamate synthase: SG0102_13290.
(2) N-Acetyl-L-glutamate => N-Acetyl-L-glutamate 5-phosphate. ATP + N-Acetyl-L-glutamate <=> ADP + N-Acetyl-L-glutamate 5-phosphate (R02649, EC 2.7.2.8). Catalysed by acetylglutamate kinase: argB (SG0102_01360).
(3) N-Acetyl-L-glutamate 5-phosphate => N-Acetyl-L-glutamate 5-semialdehyde. N-Acetyl-L-glutamate 5-semialdehyde + Orthophosphate + NADP+ <=> N-Acetyl-L-glutamate 5-phosphate + NADPH + H+ (R03443, EC 1.2.1.38). Catalysed by N-acetyl-gamma-glutamyl-phosphate reductase: argC (SG0102_01340).
(4) N-Acetyl-L-glutamate 5-semialdehyde => N-Acetylornithine. N-Acetylornithine + 2-Oxoglutarate <=> N-Acetyl-L-glutamate 5-semialdehyde + L-Glutamate (R02283, EC 2.6.1.11). Catalysed by acetylornithine/N-succinyldiaminopimelate aminotransferase: argD (SG0102_25480).
(5) N-Acetylornithine => L-Ornithine. N-Acetylornithine + L-Glutamate <=> L-Ornithine + N-Acetyl-L-glutamate (R02282, EC 2.3.1.35). Catalysed by glutamate N-acetyltransferase / amino-acid N-acetyltransferase: argJ.

Citrate cycle, first carbon oxidation, oxaloacetate => 2-oxoglutarate (module M00010, complete in this genome):
(1) Oxaloacetate + Acetyl-CoA => Citrate. Citrate + CoA <=> Acetyl-CoA + H2O + Oxaloacetate (R00351, EC 2.3.3.1). Catalysed by citrate synthase: SG0102_11000.
(2) Citrate => Isocitrate. Citrate <=> cis-Aconitate + H2O (R01325, EC 4.2.1.3). Catalysed by aconitate hydratase: SG0102_04030. Then: Isocitrate <=> cis-Aconitate + H2O (R01900, EC 4.2.1.3). Catalysed by aconitate hydratase: SG0102_04030. Alternatively: Citrate <=> Isocitrate (R01324, EC 4.2.1.3). Catalysed by aconitate hydratase: SG0102_04030.
(3) Isocitrate => 2-Oxoglutarate. Isocitrate + NADP+ <=> Oxalosuccinate + NADPH + H+ (R01899, EC 1.1.1.42). Catalysed by isocitrate dehydrogenase: SG0102_13350. Then: Oxalosuccinate <=> 2-Oxoglutarate + CO2 (R00268, EC 1.1.1.42). Catalysed by isocitrate dehydrogenase: SG0102_13350. Alternatively: Isocitrate + NADP+ <=> 2-Oxoglutarate + CO2 + NADPH + H+ (R00267, EC 1.1.1.42). Catalysed by isocitrate dehydrogenase: SG0102_13350.

Proline biosynthesis, glutamate => proline (module M00015, complete in this genome):
(1) L-Glutamate => L-Glutamyl 5-phosphate. ATP + L-Glutamate <=> ADP + L-Glutamyl 5-phosphate (R00239, EC 2.7.2.11). Catalysed by glutamate 5-kinase: proB (SG0102_12270).
(2) L-Glutamyl 5-phosphate => L-Glutamate 5-semialdehyde. L-Glutamate 5-semialdehyde + Orthophosphate + NADP+ <=> L-Glutamyl 5-phosphate + NADPH + H+ (R03313, EC 1.2.1.41). Catalysed by glutamate-5-semialdehyde dehydrogenase: proA (SG0102_26180).
(3) L-Glutamate 5-semialdehyde => (S)-1-Pyrroline-5-carboxylate. L-Glutamate 5-semialdehyde <=> (S)-1-Pyrroline-5-carboxylate + H2O (R03314). Non-enzymatic.
(4) (S)-1-Pyrroline-5-carboxylate => L-Proline. L-Proline + NADP+ <=> (S)-1-Pyrroline-5-carboxylate + NADPH + H+ (R01251, EC 1.5.1.2). Catalysed by pyrroline-5-carboxylate reductase: proC1 (SG0102_24440).

Arginine biosynthesis, ornithine => arginine (module M00844, complete in this genome):
(1) Carbamoyl phosphate + L-Ornithine => L-Citrulline. Carbamoyl phosphate + L-Ornithine <=> Orthophosphate + L-Citrulline (R01398, EC 2.1.3.3). Catalysed by ornithine carbamoyltransferase: arcB1 (SG0102_19990).
(2) L-Citrulline + L-Aspartate => N-(L-Arginino)succinate. ATP + L-Citrulline + L-Aspartate <=> AMP + Diphosphate + N-(L-Arginino)succinate (R01954, EC 6.3.4.5). Catalysed by argininosuccinate synthase: SG0102_01320.
(3) N-(L-Arginino)succinate => L-Arginine + Fumarate. N-(L-Arginino)succinate <=> Fumarate + L-Arginine (R01086, EC 4.3.2.1). Catalysed by argininosuccinate lyase: SG0102_01330.

Cysteine biosynthesis, serine => cysteine (module M00021, complete in this genome):
(1) L-Serine => O-Acetyl-L-serine. L-Serine + Acetyl-CoA <=> O-Acetyl-L-serine + CoA (R00586, EC 2.3.1.30). Catalysed by serine O-acetyltransferase: SG0102_29680.
(2) O-Acetyl-L-serine + Hydrogen sulfide => L-Cysteine. O-Acetyl-L-serine + Hydrogen sulfide <=> L-Cysteine + Acetate (R00897, EC 2.5.1.47). Catalysed by cysteine synthase: cysK (SG0102_03400).

Lysine biosynthesis, succinyl-DAP pathway, aspartate => lysine (module M00016, partly present):
(1) L-Aspartate => 4-Phospho-L-aspartate. Reaction R00480 (SG0102_20070), as in step 1 of module M00527.
(2) 4-Phospho-L-aspartate => L-Aspartate 4-semialdehyde. Reaction R02291 (asd), as in step 2 of module M00527.
(3) L-Aspartate 4-semialdehyde => (2S,4S)-4-Hydroxy-2,3,4,5-tetrahydrodipicolinate. Reaction R10147 (dapA), as in step 3 of module M00527.
(4) (2S,4S)-4-Hydroxy-2,3,4,5-tetrahydrodipicolinate => 2,3,4,5-Tetrahydrodipicolinate. Reaction R04198 (dapB1), as in step 4 of module M00527. Alternatively: Reaction R04199 (dapB1), as in step 4 of module M00527.
(5) 2,3,4,5-Tetrahydrodipicolinate => N-Succinyl-2-L-amino-6-oxoheptanedioate. Reaction R04365.
(6) N-Succinyl-2-L-amino-6-oxoheptanedioate => N-Succinyl-LL-2,6-diaminoheptanedioate. N-Succinyl-LL-2,6-diaminoheptanedioate + 2-Oxoglutarate <=> N-Succinyl-2-L-amino-6-oxoheptanedioate + L-Glutamate (R04475, EC 2.6.1.17). Catalysed by acetylornithine/N-succinyldiaminopimelate aminotransferase: argD.
(7) N-Succinyl-LL-2,6-diaminoheptanedioate => LL-2,6-Diaminoheptanedioate. N-Succinyl-LL-2,6-diaminoheptanedioate + H2O <=> Succinate + LL-2,6-Diaminoheptanedioate (R02734, EC 3.5.1.18). Catalysed by succinyl-diaminopimelate desuccinylase: SG0102_20940.
(8) LL-2,6-Diaminoheptanedioate => meso-2,6-Diaminoheptanedioate. Reaction R02735 (dapF), as in step 6 of module M00527.
(9) meso-2,6-Diaminoheptanedioate => L-Lysine. Reaction R00451 (lysA_2), as in step 7 of module M00527.

Methionine biosynthesis, aspartate => homoserine => methionine (module M00017, partly present):
(1) L-Aspartate => 4-Phospho-L-aspartate. Reaction R00480 (SG0102_20070), as in step 1 of module M00527.
(2) 4-Phospho-L-aspartate => L-Aspartate 4-semialdehyde. Reaction R02291 (asd), as in step 2 of module M00527.
(3) L-Aspartate 4-semialdehyde => L-Homoserine. Reaction R01773 (SG0102_05030), as in step 3 of module M00018. Alternatively: Reaction R01775 (SG0102_05030), as in step 3 of module M00018.
(4) L-Homoserine => O-Succinyl-L-homoserine. Succinyl-CoA + L-Homoserine <=> CoA + O-Succinyl-L-homoserine (R01777, EC 2.3.1.46). Catalysed by homoserine O-succinyltransferase/O-acetyltransferase: metA (SG0102_08360).
(5) O-Succinyl-L-homoserine => L-Cystathionine. Reaction R03260.
(6) From the product of step 3: L-Homoserine => O-Phospho-L-homoserine. Reaction R01771 (thrB), as in step 4 of module M00018.
(7) O-Phospho-L-homoserine => L-Cystathionine. Reaction R13363.
(8) L-Cystathionine => L-Homocysteine. L-Cystathionine + H2O <=> L-Homocysteine + Ammonia + Pyruvate (R01286, EC 4.4.1.13). Catalysed by cysteine-S-conjugate beta-lyase: SG0102_27710.
(9) L-Homocysteine => L-Methionine. 5-Methyltetrahydrofolate + L-Homocysteine <=> Tetrahydrofolate + L-Methionine (R00946, EC 2.1.1.13). Catalysed by 5-methyltetrahydrofolate--homocysteine methyltransferase: metH (SG0102_03500).

Shikimate pathway, phosphoenolpyruvate + erythrose-4P => chorismate (module M00022, partly present):
(1) Phosphoenolpyruvate + D-Erythrose 4-phosphate => 2-Dehydro-3-deoxy-D-arabino-heptonate 7-phosphate. Phosphoenolpyruvate + D-Erythrose 4-phosphate + H2O <=> 2-Dehydro-3-deoxy-D-arabino-heptonate 7-phosphate + Orthophosphate (R01826, EC 2.5.1.54). Catalysed by 3-deoxy-7-phosphoheptulonate synthase: SG0102_08910.
(2) 2-Dehydro-3-deoxy-D-arabino-heptonate 7-phosphate => 3-Dehydroquinate. 2-Dehydro-3-deoxy-D-arabino-heptonate 7-phosphate <=> 3-Dehydroquinate + Orthophosphate (R03083, EC 4.2.3.4). Catalysed by 3-dehydroquinate synthase: aroB (SG0102_11790).
(3) 3-Dehydroquinate => 3-Dehydroshikimate. 3-Dehydroquinate <=> 3-Dehydroshikimate + H2O (R03084, EC 4.2.1.10). Catalysed by 3-dehydroquinate dehydratase I: aroD (SG0102_05310).
(4) 3-Dehydroshikimate => Shikimate. Reaction R02413.
(5) Shikimate => Shikimate 3-phosphate. ATP + Shikimate <=> ADP + Shikimate 3-phosphate (R02412, EC 2.7.1.71). Catalysed by shikimate kinase: aroK (SG0102_11830).
(6) Shikimate 3-phosphate => 5-O-(1-Carboxyvinyl)-3-phosphoshikimate. Phosphoenolpyruvate + Shikimate 3-phosphate <=> Orthophosphate + 5-O-(1-Carboxyvinyl)-3-phosphoshikimate (R03460, EC 2.5.1.19). Catalysed by 3-phosphoshikimate 1-carboxyvinyltransferase: aroA (SG0102_11800).
(7) 5-O-(1-Carboxyvinyl)-3-phosphoshikimate => Chorismate. 5-O-(1-Carboxyvinyl)-3-phosphoshikimate <=> Chorismate + Orthophosphate (R01714, EC 4.2.3.5). Catalysed by chorismate synthase: aroC (SG0102_11810).

Pentose phosphate pathway, non-oxidative phase, fructose-6P => ribose-5P (module M00007, partly present):
(1) D-Fructose 6-phosphate + D-Glyceraldehyde 3-phosphate <=> D-Erythrose 4-phosphate + D-Xylulose 5-phosphate (R01067, EC 2.2.1.1). Catalysed by transketolase: SG0102_03740, tktA (SG0102_14740).
(2) D-Erythrose 4-phosphate + D-Fructose 6-phosphate <=> Sedoheptulose 7-phosphate + D-Glyceraldehyde 3-phosphate. Reaction R08575.
(3) Sedoheptulose 7-phosphate + D-Glyceraldehyde 3-phosphate <=> D-Ribose 5-phosphate + D-Xylulose 5-phosphate (R01641, EC 2.2.1.1). Catalysed by transketolase: SG0102_03740, tktA.
(4) D-Xylulose 5-phosphate <=> D-Ribulose 5-phosphate. D-Ribulose 5-phosphate <=> D-Xylulose 5-phosphate (R01529, EC 5.1.3.1). Catalysed by ribulose-phosphate 3-epimerase: rpe (SG0102_16310).
(5) D-Ribulose 5-phosphate <=> D-Ribose 5-phosphate. D-Ribose 5-phosphate <=> D-Ribulose 5-phosphate (R01056, EC 5.3.1.6). Catalysed by ribose 5-phosphate isomerase B: SG0102_11030, SG0102_29820.

Tyrosine biosynthesis, chorismate => HPP => tyrosine (module M00025, partly present):
(1) Chorismate <=> Prephenate (R01715, EC 5.4.99.5). Catalysed by chorismate mutase / prephenate dehydratase: pheA (SG0102_11820).
(2) Prephenate => 3-(4-Hydroxyphenyl)pyruvate. Prephenate + NAD+ <=> 3-(4-Hydroxyphenyl)pyruvate + CO2 + NADH + H+ (R01728, EC 1.3.1.12). Catalysed by prephenate dehydrogenase: tyrC (SG0102_10970).
(3) 3-(4-Hydroxyphenyl)pyruvate => L-Tyrosine. L-Tyrosine + 2-Oxoglutarate <=> 3-(4-Hydroxyphenyl)pyruvate + L-Glutamate (R00734, EC 2.6.1.9). Catalysed by histidinol-phosphate aminotransferase: hisC_1, hisC_2.

Isoleucine biosynthesis, pyruvate => 2-oxobutanoate (module M00535, partly present):
(1) Pyruvate => (R)-2-Methylmalate. Reaction R07399.
(2) (R)-2-Methylmalate => 2-Methylmaleate. (R)-2-Methylmalate <=> 2-Methylmaleate + H2O (R03896, EC 4.2.1.35). Catalysed by 3-isopropylmalate/(R)-2-methylmalate dehydratase large subunit: leuC (SG0102_05640); 3-isopropylmalate/(R)-2-methylmalate dehydratase small subunit: leuD (SG0102_05650).
(3) 2-Methylmaleate => D-erythro-3-Methylmalate. 2-Methylmaleate + H2O <=> D-erythro-3-Methylmalate (R03898, EC 4.2.1.35). Catalysed by 3-isopropylmalate/(R)-2-methylmalate dehydratase large subunit: leuC; 3-isopropylmalate/(R)-2-methylmalate dehydratase small subunit: leuD.
(4) D-erythro-3-Methylmalate => 2-Oxobutanoate. 2-Oxobutanoate + CO2 + NADH + H+ <=> D-erythro-3-Methylmalate + NAD+ (R00994, EC 1.1.1.85). Catalysed by 3-isopropylmalate dehydrogenase: leuB (SG0102_05660).

Cysteine biosynthesis, methionine => cysteine (module M00609, partly present):
(1) L-Methionine => S-Adenosyl-L-methionine. Orthophosphate + Diphosphate + S-Adenosyl-L-methionine <=> ATP + L-Methionine + H2O (R00177, EC 2.5.1.6). Catalysed by S-adenosylmethionine synthetase: metK (SG0102_20490).
(2) S-Adenosyl-L-methionine => S-Adenosyl-L-homocysteine. Reaction R10404.
(3) S-Adenosyl-L-homocysteine => S-Ribosyl-L-homocysteine. S-Adenosyl-L-homocysteine + H2O <=> S-Ribosyl-L-homocysteine + Adenine (R00194, EC 3.2.2.9). Catalysed by adenosylhomocysteine nucleosidase: mtnN (SG0102_14870).
(4) S-Ribosyl-L-homocysteine => L-Homocysteine. S-Ribosyl-L-homocysteine <=> (S)-4,5-Dihydroxypentane-2,3-dione + L-Homocysteine (R01291, EC 4.4.1.21). Catalysed by S-ribosylhomocysteine lyase: luxS_1 (SG0102_04360), luxS_2 (SG0102_04600).
(5) L-Homocysteine => L-Cystathionine. Reaction R10305.
(6) L-Cystathionine => L-Cysteine. Reaction R01001.

Serine biosynthesis, glycerate-3P => serine (module M00020, partly present):
(1) 3-Phospho-D-glycerate <=> 3-Phosphonooxypyruvate. 3-Phospho-D-glycerate + NAD+ <=> 3-Phosphonooxypyruvate + NADH + H+ (R01513, EC 1.1.1.95). Catalysed by D-3-phosphoglycerate dehydrogenase / 2-oxoglutarate reductase: SG0102_02940.
(2) 3-Phosphonooxypyruvate <=> O-Phospho-L-serine. O-Phospho-L-serine + 2-Oxoglutarate <=> 3-Phosphonooxypyruvate + L-Glutamate (R04173, EC 2.6.1.52). Catalysed by phosphoserine aminotransferase: SG0102_02930.
(3) O-Phospho-L-serine => L-Serine. Reaction R00582.

Formaldehyde assimilation, ribulose monophosphate pathway (module M00345, partly present):
(1) D-Ribulose 5-phosphate + Formaldehyde <=> D-arabino-Hex-3-ulose 6-phosphate. Reaction R05338.
(2) D-arabino-Hex-3-ulose 6-phosphate <=> D-Fructose 6-phosphate. Reaction R05339.
(3) D-Fructose 6-phosphate <=> D-Fructose 1,6-bisphosphate. ATP + D-Fructose 6-phosphate <=> ADP + D-Fructose 1,6-bisphosphate (R00756, EC 2.7.1.11). Catalysed by 6-phosphofructokinase 1: pfkA_1 (SG0102_12010), pfkA_3 (SG0102_25160); ATP-dependent phosphofructokinase / diphosphate-dependent phosphofructokinase: pfkA_2 (SG0102_16270), pfp (SG0102_20850), pfkA3 (SG0102_25530).
(4) D-Fructose 1,6-bisphosphate <=> D-Glyceraldehyde 3-phosphate. D-Fructose 1,6-bisphosphate <=> Glycerone phosphate + D-Glyceraldehyde 3-phosphate (R01068, EC 4.1.2.13). Catalysed by fructose-bisphosphate aldolase, class II: SG0102_03380.

Further reactions:
2,3,4,5-Tetrahydrodipicolinate => N-Acetyl-L-2-amino-6-oxopimelate. 2,3,4,5-Tetrahydrodipicolinate + Acetyl-CoA + H2O <=> N-Acetyl-L-2-amino-6-oxopimelate + CoA (R04364, EC 2.3.1.89). Catalysed by tetrahydrodipicolinate N-acetyltransferase: dapH (SG0102_25500).
L-Threonine => 2-Oxobutanoate. L-Threonine <=> 2-Oxobutanoate + Ammonia (R00996, EC 4.3.1.19). Catalysed by threonine dehydratase: SG0102_01810.
Prephenate => Phenylpyruvate. Prephenate <=> Phenylpyruvate + H2O + CO2 (R01373, EC 4.2.1.51). Catalysed by chorismate mutase / prephenate dehydratase: pheA.
Phenylpyruvate => L-Phenylalanine. L-Phenylalanine + 2-Oxoglutarate <=> Phenylpyruvate + L-Glutamate (R00694, EC 2.6.1.9). Catalysed by histidinol-phosphate aminotransferase: hisC_1, hisC_2.
L-Arogenate => L-Phenylalanine. L-Arogenate <=> L-Phenylalanine + H2O + CO2 (R00691, EC 4.2.1.51). Catalysed by chorismate mutase / prephenate dehydratase: pheA.
D-Ribose 5-phosphate => 5-Phospho-alpha-D-ribose 1-diphosphate. ATP + D-Ribose 5-phosphate <=> AMP + 5-Phospho-alpha-D-ribose 1-diphosphate (R01049, EC 2.7.6.1). Catalysed by ribose-phosphate pyrophosphokinase: prs (SG0102_02290).
3-Methyl-2-oxobutanoic acid => alpha-Isopropylmalate. alpha-Isopropylmalate + CoA <=> Acetyl-CoA + 3-Methyl-2-oxobutanoic acid + H2O (R01213, EC 2.3.3.13). Catalysed by 2-isopropylmalate synthase: leuA (SG0102_05610).
alpha-Isopropylmalate => (2R,3S)-3-Isopropylmalate. (2R,3S)-3-Isopropylmalate <=> alpha-Isopropylmalate (R10170, EC 4.2.1.33). Catalysed by 3-isopropylmalate/(R)-2-methylmalate dehydratase large subunit: leuC; 3-isopropylmalate/(R)-2-methylmalate dehydratase small subunit: leuD.
(2R,3S)-3-Isopropylmalate => 4-Methyl-2-oxopentanoate. (2R,3S)-3-Isopropylmalate + NAD+ <=> 4-Methyl-2-oxopentanoate + CO2 + NADH + H+ (R10052, EC 1.1.1.85). Catalysed by 3-isopropylmalate dehydrogenase: leuB.
L-Aspartate => L-Asparagine. ATP + L-Aspartate + Ammonia <=> AMP + Diphosphate + L-Asparagine (R00483, EC 6.3.1.1). Catalysed by aspartate--ammonia ligase: asnA (SG0102_26430).
L-Aspartate => L-Asparagine. ATP + L-Aspartate + L-Glutamine + H2O <=> AMP + Diphosphate + L-Asparagine + L-Glutamate (R00578, EC 6.3.5.4). Catalysed by asparagine synthase (glutamine-hydrolysing): asnB (SG0102_01680).
L-Glutamate => L-Glutamine. ATP + L-Glutamate + Ammonia <=> ADP + Orthophosphate + L-Glutamine (R00253, EC 6.3.1.2). Catalysed by glutamine synthetase: SG0102_03640.
L-Glutamine => L-Glutamate. 2 L-Glutamate + NADP+ <=> L-Glutamine + 2-Oxoglutarate + NADPH + H+ (R00114, EC 1.4.1.13). Catalysed by glutamate synthase (NADPH) large chain: SG0102_24340; glutamate synthase (NADPH) small chain: SG0102_06800, gltD (SG0102_24330).
L-Threonine <=> Glycine. L-Threonine <=> Glycine + Acetaldehyde (R00751, EC 4.1.2.48). Catalysed by threonine aldolase: SG0102_08850.
Glycine <=> L-Serine. 5,10-Methylenetetrahydrofolate + Glycine + H2O <=> Tetrahydrofolate + L-Serine (R00945, EC 2.1.2.1). Catalysed by glycine hydroxymethyltransferase: glyA (SG0102_29810).
L-Serine => Pyruvate. L-Serine <=> Pyruvate + Ammonia (R00220, EC 4.3.1.17, 4.3.1.19). Catalysed by L-serine dehydratase: SG0102_10550; threonine dehydratase: SG0102_01810.
(S)-1-Pyrroline-5-carboxylate => L-Proline. L-Proline + NAD+ <=> (S)-1-Pyrroline-5-carboxylate + NADH + H+ (R01248, EC 1.5.1.2). Catalysed by pyrroline-5-carboxylate reductase: proC1.
O-Phospho-L-serine => L-Cysteine. O-Phospho-L-serine + Hydrogen sulfide <=> L-Cysteine + Orthophosphate (R07274, EC 2.5.1.47). Catalysed by cysteine synthase: cysK.
L-Histidinol => L-Histidine. L-Histidinol + 2 NAD+ + H2O <=> L-Histidine + 2 NADH + 2 H+ (R01158, EC 1.1.1.23). Catalysed by histidinol dehydrogenase: hisD.
L-Leucine <=> 4-Methyl-2-oxopentanoate. L-Leucine + 2-Oxoglutarate <=> 4-Methyl-2-oxopentanoate + L-Glutamate (R01090, EC 2.6.1.42). Catalysed by branched-chain amino acid aminotransferase: ilvK.

Modules complete in this genome:
Lysine biosynthesis, DAP aminotransferase pathway, aspartate => lysine (M00527)
Valine/isoleucine biosynthesis, pyruvate => valine / 2-oxobutanoate => isoleucine (M00019)
Cysteine biosynthesis, serine => cysteine (M00021)
Tryptophan biosynthesis, chorismate => tryptophan (M00023)
Histidine biosynthesis, PRPP => histidine (M00026)
Ornithine biosynthesis, glutamate => ornithine (M00028)
Citrate cycle, first carbon oxidation, oxaloacetate => 2-oxoglutarate (M00010)
Glycolysis, core module involving three-carbon compounds (M00002)
PRPP biosynthesis, ribose-5P => PRPP (M00005)
Proline biosynthesis, glutamate => proline (M00015)
Threonine biosynthesis, aspartate => homoserine => threonine (M00018)
Isoleucine biosynthesis, threonine => 2-oxobutanoate => isoleucine (M00570)
Leucine biosynthesis, 2-oxoisovalerate => 2-oxoisocaproate (M00432)
Arginine biosynthesis, ornithine => arginine (M00844)
